GCF_964247825.1 (pascalaldo/bigg_models_data): Nucleotides
Organism: an organism or community that the file does not name
4 reactions and 2 genes.
The model file names no subsystems; reactions are grouped by the subsystem or pathway that their identifiers have in BiGG, VMH, KEGG or MetaCyc, so a group may be only a fragment of its pathway.

- DAMP + DATP <=> 2 DADP in the cytosol. Adenylate kinase (d form), encoded by CLOINNGCF_964247825_16685. MetaNetX MNXR95454.
- ADPglucose + H2O => AMP + D-Glucose 1-phosphate + 2 H+ in the cytosol. ADPglucose diphosphatase (EC 3.6.1.13, 3.6.1.21, 3.6.1.9), no gene assigned. KEGG R00951; MetaNetX MNXR95478.
- H2O + 3'-Phosphoadenylyl sulfate => Adenosine 5'-phosphosulfate + Phosphate in the cytosol. 3'-Phospho-5'-adenylyl sulfate 3'-phosphohydrolase (EC 3.1.3.7), no gene assigned. KEGG R00508; MetaNetX MNXR96322.
- ATP + DIDP; 2'-deoxyinosine-5'-diphosphate(3-) <=> ADP + DITP(4-) in the cytosol. Nucleoside-diphosphate kinase (ATP dIDP) (EC 2.7.4.6), encoded by CLOINNGCF_964247825_10075. Rhea 30939, 30940; KEGG R03530; MetaNetX MNXR101934.

Genes: CLOINNGCF_964247825_16685, CLOINNGCF_964247825_10075